modelKMX_EST (edkerk/pcSecYeastSpecies): Transport (part 40 of 110)
Organism: an organism or community that the file does not name
21473 reactions and 269 genes.
The model file names no subsystems; reactions are grouped by the subsystem or pathway that their identifiers have in BiGG, VMH, KEGG or MetaCyc, so a group may be only a fragment of its pathway.

4999. KLMA_50394_GPI_the luminal part of the protein is attached to a GPI anchor via a phosphoethanolaminethe luminal part of the protein is attached to a GPI anchor via a phosphoethanolamine_GPIR_complex (KLMA_50394_GPIRI_sec_GPIR_complex)
   6-O-2-O-((2-aminoethyl)phosphoryl)-alpha-D-mannosyl-(1-2)-{alpha-D-mannosyl-2-O-((2-aminoethyl)phosphoryl)-(1-2)-alpha-D-mannosyl-(1-6)-2-O-((2-aminoethyl)phosphoryl)-alpha-D-mannosyl-(1-4)-alpha-D-glucosaminyl}-O-acyl-1-phosphatidyl-1D-myo-inositol [endoplasmic reticulum] + KLMA_50394 [endoplasmic reticulum] → H2O[endoplasmic reticulum] + KLMA_50394_GPI_G1 [endoplasmic reticulum]

5000. KLMA_50394_GPI_removes the acyl chain from the inositol_Bst1p (KLMA_50394_GPIRII_sec_Bst1p_complex)
   KLMA_50394_GPI_G1 [endoplasmic reticulum] → palmitate [endoplasmic reticulum membrane] + KLMA_50394_GPI_G2 [endoplasmic reticulum]

5001. KLMA_50394_GPI_removal of the unsaturated acyl chain at the sn-2 position of diacylglycerol to form lyso-GPI_Per1p (KLMA_50394_GPIRIII_sec_Per1p_complex)
   H2O[endoplasmic reticulum] + KLMA_50394_GPI_G2 [endoplasmic reticulum] → oleate [endoplasmic reticulum] + KLMA_50394_GPI_G3 [endoplasmic reticulum]

5002. KLMA_20353_M9_ER demanosylation_s_ERAD3A_sec_Mns1p_complex (KLMA_20353_ERAD3A_sec_Mns1p_complex)
   H2O[endoplasmic reticulum] + KLMA_20353_M9_misf_G1 [endoplasmic reticulum] → D-mannose [endoplasmic reticulum] + KLMA_20353_M9_misf_G2 [endoplasmic reticulum]

5003. KLMA_20353_M9_ERNG_FL_NG_Htm1p_Pdi1P complex ER demanosylation (KLMA_20353_ERAD4A_sec_Mnl1p_Pdi1p_complex)
   H2O[endoplasmic reticulum] + KLMA_20353_M9_misf_G2 [endoplasmic reticulum] → D-mannose [endoplasmic reticulum] + KLMA_20353_M9_misf_G3 [endoplasmic reticulum]

5004. KLMA 20353 M9 cycle accumulation sec acc kar2p complex (KLMA_20353_cycle_accumulation_sec_acc_Kar2p_complex)
   100 H2O[endoplasmic reticulum] + 100 ATP [endoplasmic reticulum] + KLMA_20353_M9_misf2 [endoplasmic reticulum] → 100 H+[endoplasmic reticulum] + 100 phosphate [endoplasmic reticulum] + 100 ADP [endoplasmic reticulum] + KLMA_20353_M9_misfolding_acc [endoplasmic reticulum]

5005. KLMA_20382_ERNG_FLI_NG_Cwh41p_complex ER Glycan trimming I (KLMA_20382_ERNG_FLI_NG_sec_Cwh41p_complex)
   H2O[endoplasmic reticulum] + KLMA_20382_G3M9 [endoplasmic reticulum] → D-glucose[endoplasmic reticulum] + KLMA_20382_G2M9 [endoplasmic reticulum]

5006. KLMA_20382_ERNG_FLII_NG_Rot2p_complex ER Glycan trimming II (KLMA_20382_ERNG_FLII_NG_sec_Rot2p_complex)
   H2O[endoplasmic reticulum] + KLMA_20382_G2M9 [endoplasmic reticulum] → D-glucose[endoplasmic reticulum] + KLMA_20382_G1M9 [endoplasmic reticulum]

5007. KLMA_20382_ERNG_FLIII_NG_Rot2p_complex ER Glycan trimming III (KLMA_20382_ERNG_FLIII_NG_sec_Rot2p_complex)
   H2O[endoplasmic reticulum] + KLMA_20382_G1M9 [endoplasmic reticulum] → D-glucose[endoplasmic reticulum] + KLMA_20382_M9 [endoplasmic reticulum]

5008. KLMA_20382_ERNG_FLIV_NG_Mns1p_complex ER demanosylation I (KLMA_20382_ERNG_FLIV_NG_sec_Mns1p_complex)
   H2O[endoplasmic reticulum] + KLMA_20382_M9 [endoplasmic reticulum] → D-mannose [endoplasmic reticulum] + KLMA_20382_M8 [endoplasmic reticulum]

5009. KLMA_20382_M8_COPII_TransM_ERGL1B_sec_Sec12p_Sar1p_Sec23p_Sec24p_Bet1p_Bos1p_complex Pre budding complex forming for soluble proteins (KLMA_20382_COPII_TransM_ERGL1B_sec_Sec12p_Sar1p_Sec23p_Sec24p_Bet1p_Bos1p_complex)
   H2O[endoplasmic reticulum] + GTP [endoplasmic reticulum] + KLMA_20382_M8 [endoplasmic reticulum] → H+[endoplasmic reticulum] + GDP [endoplasmic reticulum] + phosphate [endoplasmic reticulum] + KLMA_20382_M8_COP_coated [endoplasmic reticulum]

5010. KLMA_20382_M8_COPII_common_ERGLA_Sec12p_Sar1p_Sec23p_Sec24p_Erv29p COPII formation (KLMA_20382_COPII_ERGL_sec_Sec13p_Sec31p_Sec16p_Sed4p_Sec5p_Sec17p_complex)
   KLMA_20382_M8_COP_coated [endoplasmic reticulum] → KLMA 20382 M8 COP coated [cytoplasm]

5011. KLMA_20382_M8_COPII_common_ERGLA_Ypt1p_Uso1p_bug1p_Bet3p_Bet5p_Trs20p_Trs23p_Trs31p_Trs33p COPII fusion (KLMA_20382_COPII_ERGL_sec_Ypt1p_Uso1p_bug1p_Bet3p_Bet5p_Trs20p_Trs23p_Trs31p_Trs33p_complex)
   H2O [cytoplasm] + GTP [cytoplasm] + KLMA 20382 M8 COP coated [cytoplasm] → H+ [cytoplasm] + phosphate [cytoplasm] + GDP [cytoplasm] + KLMA 20382 M8[Golgi] [Golgi]

5012. KLMA 20382 M9 ERAD misfold sec Kar2p complex (KLMA_20382_misfold_ERAD_sec_Kar2p_complex)
   7 H2O[endoplasmic reticulum] + 7 ATP [endoplasmic reticulum] + KLMA_20382_M9 [endoplasmic reticulum] → 7 H+[endoplasmic reticulum] + 7 phosphate [endoplasmic reticulum] + 7 ADP [endoplasmic reticulum] + KLMA_20382_M9_misf [endoplasmic reticulum]

5013. KLMA_20382_M9_ER demanosylation_s_ERAD3A_sec_Mns1p_complex (KLMA_20382_ERAD3A_sec_Mns1p_complex)
   H2O[endoplasmic reticulum] + KLMA_20382_M9_misf_G1 [endoplasmic reticulum] → D-mannose [endoplasmic reticulum] + KLMA_20382_M9_misf_G2 [endoplasmic reticulum]

5014. KLMA_20382_M9_ERNG_FL_NG_Htm1p_Pdi1P complex ER demanosylation (KLMA_20382_ERAD4A_sec_Mnl1p_Pdi1p_complex)
   H2O[endoplasmic reticulum] + KLMA_20382_M9_misf_G2 [endoplasmic reticulum] → D-mannose [endoplasmic reticulum] + KLMA_20382_M9_misf_G3 [endoplasmic reticulum]

5015. KLMA 20382 M9 cycle accumulation sec acc kar2p complex (KLMA_20382_cycle_accumulation_sec_acc_Kar2p_complex)
   70 H2O[endoplasmic reticulum] + 70 ATP [endoplasmic reticulum] + KLMA_20382_M9_misf2 [endoplasmic reticulum] → 70 H+[endoplasmic reticulum] + 70 phosphate [endoplasmic reticulum] + 70 ADP [endoplasmic reticulum] + KLMA_20382_M9_misfolding_acc [endoplasmic reticulum]

5016. KLMA_20497_ERNG_FLI_NG_Cwh41p_complex ER Glycan trimming I (KLMA_20497_ERNG_FLI_NG_sec_Cwh41p_complex)
   2 H2O[endoplasmic reticulum] + KLMA_20497_G3M9 [endoplasmic reticulum] → 2 D-glucose[endoplasmic reticulum] + KLMA_20497_G2M9 [endoplasmic reticulum]

5017. KLMA_20497_ERNG_FLII_NG_Rot2p_complex ER Glycan trimming II (KLMA_20497_ERNG_FLII_NG_sec_Rot2p_complex)
   2 H2O[endoplasmic reticulum] + KLMA_20497_G2M9 [endoplasmic reticulum] → 2 D-glucose[endoplasmic reticulum] + KLMA_20497_G1M9 [endoplasmic reticulum]

5018. KLMA_20497_ERNG_FLIII_NG_Rot2p_complex ER Glycan trimming III (KLMA_20497_ERNG_FLIII_NG_sec_Rot2p_complex)
   2 H2O[endoplasmic reticulum] + KLMA_20497_G1M9 [endoplasmic reticulum] → 2 D-glucose[endoplasmic reticulum] + KLMA_20497_M9 [endoplasmic reticulum]

5019. KLMA_20497_ERNG_FLIV_NG_Mns1p_complex ER demanosylation I (KLMA_20497_ERNG_FLIV_NG_sec_Mns1p_complex)
   2 H2O[endoplasmic reticulum] + KLMA_20497_M9 [endoplasmic reticulum] → 2 D-mannose [endoplasmic reticulum] + KLMA_20497_M8 [endoplasmic reticulum]

5020. KLMA_20497_M8_COPII_TransM_ERGL1B_sec_Sec12p_Sar1p_Sec23p_Sec24p_Bet1p_Bos1p_complex Pre budding complex forming for soluble proteins (KLMA_20497_COPII_TransM_ERGL1B_sec_Sec12p_Sar1p_Sec23p_Sec24p_Bet1p_Bos1p_complex)
   H2O[endoplasmic reticulum] + GTP [endoplasmic reticulum] + KLMA_20497_M8 [endoplasmic reticulum] → H+[endoplasmic reticulum] + GDP [endoplasmic reticulum] + phosphate [endoplasmic reticulum] + KLMA_20497_M8_COP_coated [endoplasmic reticulum]

5021. KLMA_20497_M8_COPII_common_ERGLA_Sec12p_Sar1p_Sec23p_Sec24p_Erv29p COPII formation (KLMA_20497_COPII_ERGL_sec_Sec13p_Sec31p_Sec16p_Sed4p_Sec5p_Sec17p_complex)
   KLMA_20497_M8_COP_coated [endoplasmic reticulum] → KLMA 20497 M8 COP coated [cytoplasm]

5022. KLMA_20497_M8_COPII_common_ERGLA_Ypt1p_Uso1p_bug1p_Bet3p_Bet5p_Trs20p_Trs23p_Trs31p_Trs33p COPII fusion (KLMA_20497_COPII_ERGL_sec_Ypt1p_Uso1p_bug1p_Bet3p_Bet5p_Trs20p_Trs23p_Trs31p_Trs33p_complex)
   H2O [cytoplasm] + GTP [cytoplasm] + KLMA 20497 M8 COP coated [cytoplasm] → H+ [cytoplasm] + phosphate [cytoplasm] + GDP [cytoplasm] + KLMA 20497 M8[Golgi] [Golgi]

5023. KLMA 20497 M9 ERAD misfold sec Kar2p complex (KLMA_20497_misfold_ERAD_sec_Kar2p_complex)
   10 H2O[endoplasmic reticulum] + 10 ATP [endoplasmic reticulum] + KLMA_20497_M9 [endoplasmic reticulum] → 10 H+[endoplasmic reticulum] + 10 phosphate [endoplasmic reticulum] + 10 ADP [endoplasmic reticulum] + KLMA_20497_M9_misf [endoplasmic reticulum]

5024. KLMA_20497_M9_ER demanosylation_s_ERAD3A_sec_Mns1p_complex (KLMA_20497_ERAD3A_sec_Mns1p_complex)
   2 H2O[endoplasmic reticulum] + KLMA_20497_M9_misf_G1 [endoplasmic reticulum] → 2 D-mannose [endoplasmic reticulum] + KLMA_20497_M9_misf_G2 [endoplasmic reticulum]

5025. KLMA_20497_M9_ERNG_FL_NG_Htm1p_Pdi1P complex ER demanosylation (KLMA_20497_ERAD4A_sec_Mnl1p_Pdi1p_complex)
   2 H2O[endoplasmic reticulum] + KLMA_20497_M9_misf_G2 [endoplasmic reticulum] → 2 D-mannose [endoplasmic reticulum] + KLMA_20497_M9_misf_G3 [endoplasmic reticulum]

5026. KLMA 20497 M9 cycle accumulation sec acc kar2p complex (KLMA_20497_cycle_accumulation_sec_acc_Kar2p_complex)
   100 H2O[endoplasmic reticulum] + 100 ATP [endoplasmic reticulum] + KLMA_20497_M9_misf2 [endoplasmic reticulum] → 100 H+[endoplasmic reticulum] + 100 phosphate [endoplasmic reticulum] + 100 ADP [endoplasmic reticulum] + KLMA_20497_M9_misfolding_acc [endoplasmic reticulum]

5027. KLMA_20518_ERNG_FLI_NG_Cwh41p_complex ER Glycan trimming I (KLMA_20518_ERNG_FLI_NG_sec_Cwh41p_complex)
   4 H2O[endoplasmic reticulum] + KLMA_20518_G3M9 [endoplasmic reticulum] → 4 D-glucose[endoplasmic reticulum] + KLMA_20518_G2M9 [endoplasmic reticulum]

5028. KLMA_20518_ERNG_FLII_NG_Rot2p_complex ER Glycan trimming II (KLMA_20518_ERNG_FLII_NG_sec_Rot2p_complex)
   4 H2O[endoplasmic reticulum] + KLMA_20518_G2M9 [endoplasmic reticulum] → 4 D-glucose[endoplasmic reticulum] + KLMA_20518_G1M9 [endoplasmic reticulum]

5029. KLMA_20518_ERNG_FLIII_NG_Rot2p_complex ER Glycan trimming III (KLMA_20518_ERNG_FLIII_NG_sec_Rot2p_complex)
   4 H2O[endoplasmic reticulum] + KLMA_20518_G1M9 [endoplasmic reticulum] → 4 D-glucose[endoplasmic reticulum] + KLMA_20518_M9 [endoplasmic reticulum]

5030. KLMA_20518_ERNG_FLIV_NG_Mns1p_complex ER demanosylation I (KLMA_20518_ERNG_FLIV_NG_sec_Mns1p_complex)
   4 H2O[endoplasmic reticulum] + KLMA_20518_M9 [endoplasmic reticulum] → 4 D-mannose [endoplasmic reticulum] + KLMA_20518_M8 [endoplasmic reticulum]

5031. KLMA_20518_M8_COPII_TransM_ERGL1B_sec_Sec12p_Sar1p_Sec23p_Sec24p_Bet1p_Bos1p_complex Pre budding complex forming for soluble proteins (KLMA_20518_COPII_TransM_ERGL1B_sec_Sec12p_Sar1p_Sec23p_Sec24p_Bet1p_Bos1p_complex)
   H2O[endoplasmic reticulum] + GTP [endoplasmic reticulum] + KLMA_20518_M8 [endoplasmic reticulum] → H+[endoplasmic reticulum] + GDP [endoplasmic reticulum] + phosphate [endoplasmic reticulum] + KLMA_20518_M8_COP_coated [endoplasmic reticulum]

5032. KLMA_20518_M8_COPII_common_ERGLA_Sec12p_Sar1p_Sec23p_Sec24p_Erv29p COPII formation (KLMA_20518_COPII_ERGL_sec_Sec13p_Sec31p_Sec16p_Sed4p_Sec5p_Sec17p_complex)
   KLMA_20518_M8_COP_coated [endoplasmic reticulum] → KLMA 20518 M8 COP coated [cytoplasm]

5033. KLMA_20518_M8_COPII_common_ERGLA_Ypt1p_Uso1p_bug1p_Bet3p_Bet5p_Trs20p_Trs23p_Trs31p_Trs33p COPII fusion (KLMA_20518_COPII_ERGL_sec_Ypt1p_Uso1p_bug1p_Bet3p_Bet5p_Trs20p_Trs23p_Trs31p_Trs33p_complex)
   H2O [cytoplasm] + GTP [cytoplasm] + KLMA 20518 M8 COP coated [cytoplasm] → H+ [cytoplasm] + phosphate [cytoplasm] + GDP [cytoplasm] + KLMA 20518 M8[Golgi] [Golgi]

5034. KLMA 20518 M9 ERAD misfold sec Kar2p complex (KLMA_20518_misfold_ERAD_sec_Kar2p_complex)
   12 H2O[endoplasmic reticulum] + 12 ATP [endoplasmic reticulum] + KLMA_20518_M9 [endoplasmic reticulum] → 12 H+[endoplasmic reticulum] + 12 phosphate [endoplasmic reticulum] + 12 ADP [endoplasmic reticulum] + KLMA_20518_M9_misf [endoplasmic reticulum]

5035. KLMA_20518_M9_ER demanosylation_s_ERAD3A_sec_Mns1p_complex (KLMA_20518_ERAD3A_sec_Mns1p_complex)
   4 H2O[endoplasmic reticulum] + KLMA_20518_M9_misf_G1 [endoplasmic reticulum] → 4 D-mannose [endoplasmic reticulum] + KLMA_20518_M9_misf_G2 [endoplasmic reticulum]

5036. KLMA_20518_M9_ERNG_FL_NG_Htm1p_Pdi1P complex ER demanosylation (KLMA_20518_ERAD4A_sec_Mnl1p_Pdi1p_complex)
   4 H2O[endoplasmic reticulum] + KLMA_20518_M9_misf_G2 [endoplasmic reticulum] → 4 D-mannose [endoplasmic reticulum] + KLMA_20518_M9_misf_G3 [endoplasmic reticulum]

5037. KLMA 20518 M9 cycle accumulation sec acc kar2p complex (KLMA_20518_cycle_accumulation_sec_acc_Kar2p_complex)
   120 H2O[endoplasmic reticulum] + 120 ATP [endoplasmic reticulum] + KLMA_20518_M9_misf2 [endoplasmic reticulum] → 120 H+[endoplasmic reticulum] + 120 phosphate [endoplasmic reticulum] + 120 ADP [endoplasmic reticulum] + KLMA_20518_M9_misfolding_acc [endoplasmic reticulum]

5038. KLMA 20562 ERAD misfold sec Kar2p complex (KLMA_20562_misfold_ERAD_sec_Kar2p_complex)
   6 H2O[endoplasmic reticulum] + 6 ATP [endoplasmic reticulum] + KLMA_20562 [endoplasmic reticulum] → 6 H+[endoplasmic reticulum] + 6 phosphate [endoplasmic reticulum] + 6 ADP [endoplasmic reticulum] + KLMA_20562_misf [endoplasmic reticulum]

5039. KLMA 20562 cycle accumulation sec acc kar2p complex (KLMA_20562_cycle_accumulation_sec_acc_Kar2p_complex)
   60 H2O[endoplasmic reticulum] + 60 ATP [endoplasmic reticulum] + KLMA_20562_misf2 [endoplasmic reticulum] → 60 H+[endoplasmic reticulum] + 60 phosphate [endoplasmic reticulum] + 60 ADP [endoplasmic reticulum] + KLMA_20562_misfolding_acc [endoplasmic reticulum]

5040. KLMA_20562_s_COPII_normal_ERGL1A_sec_Sec12p_Sar1p_Sec23p_Sec24p_Erv29p_Bet1p_Bos1p_complex Pre budding complex forming for soluble proteins (KLMA_20562_COPII_normal_ERGL1A_sec_Sec12p_Sar1p_Sec23p_Sec24p_Erv29p_Bet1p_Bos1p_complex)
   H2O[endoplasmic reticulum] + GTP [endoplasmic reticulum] + KLMA_20562 [endoplasmic reticulum] → H+[endoplasmic reticulum] + GDP [endoplasmic reticulum] + phosphate [endoplasmic reticulum] + KLMA_20562_COP_coated [endoplasmic reticulum]

5041. KLMA_20562_COPII_common_ERGLA_Sec12p_Sar1p_Sec23p_Sec24p_Erv29p COPII formation (KLMA_20562_COPII_ERGL_sec_Sec13p_Sec31p_Sec16p_Sed4p_Sec5p_Sec17p_complex)
   KLMA_20562_COP_coated [endoplasmic reticulum] → KLMA 20562 COP coated [cytoplasm]

5042. KLMA_20562_COPII_common_ERGLA_Ypt1p_Uso1p_bug1p_Bet3p_Bet5p_Trs20p_Trs23p_Trs31p_Trs33p COPII fusion (KLMA_20562_COPII_ERGL_sec_Ypt1p_Uso1p_bug1p_Bet3p_Bet5p_Trs20p_Trs23p_Trs31p_Trs33p_complex)
   H2O [cytoplasm] + GTP [cytoplasm] + KLMA 20562 COP coated [cytoplasm] → H+ [cytoplasm] + phosphate [cytoplasm] + GDP [cytoplasm] + KLMA_20562[Golgi] [Golgi]

5043. KLMA_20667_DSB_PDI_BIP_NEFS_complex Formation of folding complex with Kar2ATP and disulfide bond formation (KLMA_20667_DSB_sec_BIP_NEFS_complex)
   13.775 H2O[endoplasmic reticulum] + 13.775 ATP [endoplasmic reticulum] + KLMA_20667 [endoplasmic reticulum] → 13.775 H+[endoplasmic reticulum] + 13.775 phosphate [endoplasmic reticulum] + 13.775 ADP [endoplasmic reticulum] + KLMA_20667_Kar2ATPcplx [endoplasmic reticulum]

5044. KLMA_20667_DSB_ERNG_FLI_NG_Cwh41p_complex ER Glycan trimming I (KLMA_20667_ERNG_FLI_NG_sec_Cwh41p_complex)
   5 H2O[endoplasmic reticulum] + KLMA_20667_DSB_G3M9 [endoplasmic reticulum] → 5 D-glucose[endoplasmic reticulum] + KLMA_20667_DSB_G2M9 [endoplasmic reticulum]

5045. KLMA_20667_DSB_ERNG_FLII_NG_Rot2p_complex ER Glycan trimming II (KLMA_20667_ERNG_FLII_NG_sec_Rot2p_complex)
   5 H2O[endoplasmic reticulum] + KLMA_20667_DSB_G2M9 [endoplasmic reticulum] → 5 D-glucose[endoplasmic reticulum] + KLMA_20667_DSB_G1M9 [endoplasmic reticulum]

5046. KLMA_20667_DSB_ERNG_FLIII_NG_Rot2p_complex ER Glycan trimming III (KLMA_20667_ERNG_FLIII_NG_sec_Rot2p_complex)
   5 H2O[endoplasmic reticulum] + KLMA_20667_DSB_G1M9 [endoplasmic reticulum] → 5 D-glucose[endoplasmic reticulum] + KLMA_20667_DSB_M9 [endoplasmic reticulum]

5047. KLMA_20667_DSB_ERNG_FLIV_NG_Mns1p_complex ER demanosylation I (KLMA_20667_ERNG_FLIV_NG_sec_Mns1p_complex)
   5 H2O[endoplasmic reticulum] + KLMA_20667_DSB_M9 [endoplasmic reticulum] → 5 D-mannose [endoplasmic reticulum] + KLMA_20667_DSB_M8 [endoplasmic reticulum]

5048. KLMA_20667_DSB_M8_s_COPII_normal_ERGL1A_sec_Sec12p_Sar1p_Sec23p_Sec24p_Erv29p_Bet1p_Bos1p_complex Pre budding complex forming for soluble proteins (KLMA_20667_COPII_normal_ERGL1A_sec_Sec12p_Sar1p_Sec23p_Sec24p_Erv29p_Bet1p_Bos1p_complex)
   H2O[endoplasmic reticulum] + GTP [endoplasmic reticulum] + KLMA_20667_DSB_M8 [endoplasmic reticulum] → H+[endoplasmic reticulum] + GDP [endoplasmic reticulum] + phosphate [endoplasmic reticulum] + KLMA_20667_DSB_M8_COP_coated [endoplasmic reticulum]

5049. KLMA_20667_DSB_M8_COPII_common_ERGLA_Sec12p_Sar1p_Sec23p_Sec24p_Erv29p COPII formation (KLMA_20667_COPII_ERGL_sec_Sec13p_Sec31p_Sec16p_Sed4p_Sec5p_Sec17p_complex)
   KLMA_20667_DSB_M8_COP_coated [endoplasmic reticulum] → KLMA 20667 DSB M8 COP coated [cytoplasm]

5050. KLMA_20667_DSB_M8_COPII_common_ERGLA_Ypt1p_Uso1p_bug1p_Bet3p_Bet5p_Trs20p_Trs23p_Trs31p_Trs33p COPII fusion (KLMA_20667_COPII_ERGL_sec_Ypt1p_Uso1p_bug1p_Bet3p_Bet5p_Trs20p_Trs23p_Trs31p_Trs33p_complex)
   H2O [cytoplasm] + GTP [cytoplasm] + KLMA 20667 DSB M8 COP coated [cytoplasm] → H+ [cytoplasm] + phosphate [cytoplasm] + GDP [cytoplasm] + KLMA 20667 DSB M8[Golgi] [Golgi]

5051. KLMA 20667 DSB M9 ERAD misfold sec Kar2p complex (KLMA_20667_misfold_ERAD_sec_Kar2p_complex)
   14 H2O[endoplasmic reticulum] + 14 ATP [endoplasmic reticulum] + KLMA_20667_DSB_M9 [endoplasmic reticulum] → 14 H+[endoplasmic reticulum] + 14 phosphate [endoplasmic reticulum] + 14 ADP [endoplasmic reticulum] + KLMA_20667_DSB_M9_misf [endoplasmic reticulum]

5052. KLMA 30141 ERAD misfold sec Kar2p complex (KLMA_30141_misfold_ERAD_sec_Kar2p_complex)
   5 H2O[endoplasmic reticulum] + 5 ATP [endoplasmic reticulum] + KLMA_30141 [endoplasmic reticulum] → 5 H+[endoplasmic reticulum] + 5 phosphate [endoplasmic reticulum] + 5 ADP [endoplasmic reticulum] + KLMA_30141_misf [endoplasmic reticulum]

5053. KLMA 30141 cycle accumulation sec acc kar2p complex (KLMA_30141_cycle_accumulation_sec_acc_Kar2p_complex)
   50 H2O[endoplasmic reticulum] + 50 ATP [endoplasmic reticulum] + KLMA_30141_misf2 [endoplasmic reticulum] → 50 H+[endoplasmic reticulum] + 50 phosphate [endoplasmic reticulum] + 50 ADP [endoplasmic reticulum] + KLMA_30141_misfolding_acc [endoplasmic reticulum]

5054. KLMA_30141_COPII_TransM_ERGL1B_sec_Sec12p_Sar1p_Sec23p_Sec24p_Bet1p_Bos1p_complex Pre budding complex forming for soluble proteins (KLMA_30141_COPII_TransM_ERGL1B_sec_Sec12p_Sar1p_Sec23p_Sec24p_Bet1p_Bos1p_complex)
   H2O[endoplasmic reticulum] + GTP [endoplasmic reticulum] + KLMA_30141 [endoplasmic reticulum] → H+[endoplasmic reticulum] + GDP [endoplasmic reticulum] + phosphate [endoplasmic reticulum] + KLMA_30141_COP_coated [endoplasmic reticulum]

5055. KLMA_30141_COPII_common_ERGLA_Sec12p_Sar1p_Sec23p_Sec24p_Erv29p COPII formation (KLMA_30141_COPII_ERGL_sec_Sec13p_Sec31p_Sec16p_Sed4p_Sec5p_Sec17p_complex)
   KLMA_30141_COP_coated [endoplasmic reticulum] → KLMA 30141 COP coated [cytoplasm]

5056. KLMA_30141_COPII_common_ERGLA_Ypt1p_Uso1p_bug1p_Bet3p_Bet5p_Trs20p_Trs23p_Trs31p_Trs33p COPII fusion (KLMA_30141_COPII_ERGL_sec_Ypt1p_Uso1p_bug1p_Bet3p_Bet5p_Trs20p_Trs23p_Trs31p_Trs33p_complex)
   H2O [cytoplasm] + GTP [cytoplasm] + KLMA 30141 COP coated [cytoplasm] → H+ [cytoplasm] + phosphate [cytoplasm] + GDP [cytoplasm] + KLMA_30141[Golgi] [Golgi]

5057. KLMA 30248 ERAD misfold sec Kar2p complex (KLMA_30248_misfold_ERAD_sec_Kar2p_complex)
   5 H2O[endoplasmic reticulum] + 5 ATP [endoplasmic reticulum] + KLMA_30248 [endoplasmic reticulum] → 5 H+[endoplasmic reticulum] + 5 phosphate [endoplasmic reticulum] + 5 ADP [endoplasmic reticulum] + KLMA_30248_misf [endoplasmic reticulum]

5058. KLMA 30248 cycle accumulation sec acc kar2p complex (KLMA_30248_cycle_accumulation_sec_acc_Kar2p_complex)
   50 H2O[endoplasmic reticulum] + 50 ATP [endoplasmic reticulum] + KLMA_30248_misf2 [endoplasmic reticulum] → 50 H+[endoplasmic reticulum] + 50 phosphate [endoplasmic reticulum] + 50 ADP [endoplasmic reticulum] + KLMA_30248_misfolding_acc [endoplasmic reticulum]

5059. KLMA_30248_s_COPII_normal_ERGL1A_sec_Sec12p_Sar1p_Sec23p_Sec24p_Erv29p_Bet1p_Bos1p_complex Pre budding complex forming for soluble proteins (KLMA_30248_COPII_normal_ERGL1A_sec_Sec12p_Sar1p_Sec23p_Sec24p_Erv29p_Bet1p_Bos1p_complex)
   H2O[endoplasmic reticulum] + GTP [endoplasmic reticulum] + KLMA_30248 [endoplasmic reticulum] → H+[endoplasmic reticulum] + GDP [endoplasmic reticulum] + phosphate [endoplasmic reticulum] + KLMA_30248_COP_coated [endoplasmic reticulum]

5060. KLMA_30248_COPII_common_ERGLA_Sec12p_Sar1p_Sec23p_Sec24p_Erv29p COPII formation (KLMA_30248_COPII_ERGL_sec_Sec13p_Sec31p_Sec16p_Sed4p_Sec5p_Sec17p_complex)
   KLMA_30248_COP_coated [endoplasmic reticulum] → KLMA 30248 COP coated [cytoplasm]

5061. KLMA_30248_COPII_common_ERGLA_Ypt1p_Uso1p_bug1p_Bet3p_Bet5p_Trs20p_Trs23p_Trs31p_Trs33p COPII fusion (KLMA_30248_COPII_ERGL_sec_Ypt1p_Uso1p_bug1p_Bet3p_Bet5p_Trs20p_Trs23p_Trs31p_Trs33p_complex)
   H2O [cytoplasm] + GTP [cytoplasm] + KLMA 30248 COP coated [cytoplasm] → H+ [cytoplasm] + phosphate [cytoplasm] + GDP [cytoplasm] + KLMA_30248[Golgi] [Golgi]

5062. KLMA 30417 ERAD misfold sec Kar2p complex (KLMA_30417_misfold_ERAD_sec_Kar2p_complex)
   15 H2O[endoplasmic reticulum] + 15 ATP [endoplasmic reticulum] + KLMA_30417 [endoplasmic reticulum] → 15 H+[endoplasmic reticulum] + 15 phosphate [endoplasmic reticulum] + 15 ADP [endoplasmic reticulum] + KLMA_30417_misf [endoplasmic reticulum]

5063. KLMA 30417 cycle accumulation sec acc kar2p complex (KLMA_30417_cycle_accumulation_sec_acc_Kar2p_complex)
   150 H2O[endoplasmic reticulum] + 150 ATP [endoplasmic reticulum] + KLMA_30417_misf2 [endoplasmic reticulum] → 150 H+[endoplasmic reticulum] + 150 phosphate [endoplasmic reticulum] + 150 ADP [endoplasmic reticulum] + KLMA_30417_misfolding_acc [endoplasmic reticulum]

5064. KLMA_30417_s_COPII_normal_ERGL1A_sec_Sec12p_Sar1p_Sec23p_Sec24p_Erv29p_Bet1p_Bos1p_complex Pre budding complex forming for soluble proteins (KLMA_30417_COPII_normal_ERGL1A_sec_Sec12p_Sar1p_Sec23p_Sec24p_Erv29p_Bet1p_Bos1p_complex)
   H2O[endoplasmic reticulum] + GTP [endoplasmic reticulum] + KLMA_30417 [endoplasmic reticulum] → H+[endoplasmic reticulum] + GDP [endoplasmic reticulum] + phosphate [endoplasmic reticulum] + KLMA_30417_COP_coated [endoplasmic reticulum]

5065. KLMA_30417_COPII_common_ERGLA_Sec12p_Sar1p_Sec23p_Sec24p_Erv29p COPII formation (KLMA_30417_COPII_ERGL_sec_Sec13p_Sec31p_Sec16p_Sed4p_Sec5p_Sec17p_complex)
   KLMA_30417_COP_coated [endoplasmic reticulum] → KLMA 30417 COP coated [cytoplasm]

5066. KLMA_30417_COPII_common_ERGLA_Ypt1p_Uso1p_bug1p_Bet3p_Bet5p_Trs20p_Trs23p_Trs31p_Trs33p COPII fusion (KLMA_30417_COPII_ERGL_sec_Ypt1p_Uso1p_bug1p_Bet3p_Bet5p_Trs20p_Trs23p_Trs31p_Trs33p_complex)
   H2O [cytoplasm] + GTP [cytoplasm] + KLMA 30417 COP coated [cytoplasm] → H+ [cytoplasm] + phosphate [cytoplasm] + GDP [cytoplasm] + KLMA_30417[Golgi] [Golgi]

5067. KLMA_80362_GPI_the luminal part of the protein is attached to a GPI anchor via a phosphoethanolaminethe luminal part of the protein is attached to a GPI anchor via a phosphoethanolamine_GPIR_complex (KLMA_80362_GPIRI_sec_GPIR_complex)
   6-O-2-O-((2-aminoethyl)phosphoryl)-alpha-D-mannosyl-(1-2)-{alpha-D-mannosyl-2-O-((2-aminoethyl)phosphoryl)-(1-2)-alpha-D-mannosyl-(1-6)-2-O-((2-aminoethyl)phosphoryl)-alpha-D-mannosyl-(1-4)-alpha-D-glucosaminyl}-O-acyl-1-phosphatidyl-1D-myo-inositol [endoplasmic reticulum] + KLMA_80362 [endoplasmic reticulum] → H2O[endoplasmic reticulum] + KLMA_80362_GPI_G1 [endoplasmic reticulum]

5068. KLMA_80362_GPI_removes the acyl chain from the inositol_Bst1p (KLMA_80362_GPIRII_sec_Bst1p_complex)
   KLMA_80362_GPI_G1 [endoplasmic reticulum] → palmitate [endoplasmic reticulum membrane] + KLMA_80362_GPI_G2 [endoplasmic reticulum]

5069. KLMA_80362_GPI_removal of the unsaturated acyl chain at the sn-2 position of diacylglycerol to form lyso-GPI_Per1p (KLMA_80362_GPIRIII_sec_Per1p_complex)
   H2O[endoplasmic reticulum] + KLMA_80362_GPI_G2 [endoplasmic reticulum] → oleate [endoplasmic reticulum] + KLMA_80362_GPI_G3 [endoplasmic reticulum]

5070. KLMA 30483 ERAD misfold sec Kar2p complex (KLMA_30483_misfold_ERAD_sec_Kar2p_complex)
   8 H2O[endoplasmic reticulum] + 8 ATP [endoplasmic reticulum] + KLMA_30483 [endoplasmic reticulum] → 8 H+[endoplasmic reticulum] + 8 phosphate [endoplasmic reticulum] + 8 ADP [endoplasmic reticulum] + KLMA_30483_misf [endoplasmic reticulum]

5071. KLMA 30483 cycle accumulation sec acc kar2p complex (KLMA_30483_cycle_accumulation_sec_acc_Kar2p_complex)
   80 H2O[endoplasmic reticulum] + 80 ATP [endoplasmic reticulum] + KLMA_30483_misf2 [endoplasmic reticulum] → 80 H+[endoplasmic reticulum] + 80 phosphate [endoplasmic reticulum] + 80 ADP [endoplasmic reticulum] + KLMA_30483_misfolding_acc [endoplasmic reticulum]

5072. KLMA_30483_COPII_TransM_ERGL1B_sec_Sec12p_Sar1p_Sec23p_Sec24p_Bet1p_Bos1p_complex Pre budding complex forming for soluble proteins (KLMA_30483_COPII_TransM_ERGL1B_sec_Sec12p_Sar1p_Sec23p_Sec24p_Bet1p_Bos1p_complex)
   H2O[endoplasmic reticulum] + GTP [endoplasmic reticulum] + KLMA_30483 [endoplasmic reticulum] → H+[endoplasmic reticulum] + GDP [endoplasmic reticulum] + phosphate [endoplasmic reticulum] + KLMA_30483_COP_coated [endoplasmic reticulum]

5073. KLMA_30483_COPII_common_ERGLA_Sec12p_Sar1p_Sec23p_Sec24p_Erv29p COPII formation (KLMA_30483_COPII_ERGL_sec_Sec13p_Sec31p_Sec16p_Sed4p_Sec5p_Sec17p_complex)
   KLMA_30483_COP_coated [endoplasmic reticulum] → KLMA 30483 COP coated [cytoplasm]

5074. KLMA_30483_COPII_common_ERGLA_Ypt1p_Uso1p_bug1p_Bet3p_Bet5p_Trs20p_Trs23p_Trs31p_Trs33p COPII fusion (KLMA_30483_COPII_ERGL_sec_Ypt1p_Uso1p_bug1p_Bet3p_Bet5p_Trs20p_Trs23p_Trs31p_Trs33p_complex)
   H2O [cytoplasm] + GTP [cytoplasm] + KLMA 30483 COP coated [cytoplasm] → H+ [cytoplasm] + phosphate [cytoplasm] + GDP [cytoplasm] + KLMA_30483[Golgi] [Golgi]

5075. KLMA_30502_OG_M1_ERNG_FLI_NG_Cwh41p_complex ER Glycan trimming I (KLMA_30502_ERNG_FLI_NG_sec_Cwh41p_complex)
   5 H2O[endoplasmic reticulum] + KLMA_30502_OG_M1_G3M9 [endoplasmic reticulum] → 5 D-glucose[endoplasmic reticulum] + KLMA_30502_OG_M1_G2M9 [endoplasmic reticulum]

5076. KLMA_30502_OG_M1_ERNG_FLII_NG_Rot2p_complex ER Glycan trimming II (KLMA_30502_ERNG_FLII_NG_sec_Rot2p_complex)
   5 H2O[endoplasmic reticulum] + KLMA_30502_OG_M1_G2M9 [endoplasmic reticulum] → 5 D-glucose[endoplasmic reticulum] + KLMA_30502_OG_M1_G1M9 [endoplasmic reticulum]

5077. KLMA_30502_OG_M1_ERNG_FLIII_NG_Rot2p_complex ER Glycan trimming III (KLMA_30502_ERNG_FLIII_NG_sec_Rot2p_complex)
   5 H2O[endoplasmic reticulum] + KLMA_30502_OG_M1_G1M9 [endoplasmic reticulum] → 5 D-glucose[endoplasmic reticulum] + KLMA_30502_OG_M1_M9 [endoplasmic reticulum]

5078. KLMA_30502_OG_M1_ERNG_FLIV_NG_Mns1p_complex ER demanosylation I (KLMA_30502_ERNG_FLIV_NG_sec_Mns1p_complex)
   5 H2O[endoplasmic reticulum] + KLMA_30502_OG_M1_M9 [endoplasmic reticulum] → 5 D-mannose [endoplasmic reticulum] + KLMA_30502_OG_M1_M8 [endoplasmic reticulum]

5079. KLMA_30502_OG_M1_M8_COPII_TransM_ERGL1B_sec_Sec12p_Sar1p_Sec23p_Sec24p_Bet1p_Bos1p_complex Pre budding complex forming for soluble proteins (KLMA_30502_COPII_TransM_ERGL1B_sec_Sec12p_Sar1p_Sec23p_Sec24p_Bet1p_Bos1p_complex)
   H2O[endoplasmic reticulum] + GTP [endoplasmic reticulum] + KLMA_30502_OG_M1_M8 [endoplasmic reticulum] → H+[endoplasmic reticulum] + GDP [endoplasmic reticulum] + phosphate [endoplasmic reticulum] + KLMA_30502_OG_M1_M8_COP_coated [endoplasmic reticulum]

5080. KLMA_30502_OG_M1_M8_COPII_common_ERGLA_Sec12p_Sar1p_Sec23p_Sec24p_Erv29p COPII formation (KLMA_30502_COPII_ERGL_sec_Sec13p_Sec31p_Sec16p_Sed4p_Sec5p_Sec17p_complex)
   KLMA_30502_OG_M1_M8_COP_coated [endoplasmic reticulum] → KLMA 30502 OG M1 M8 COP coated [cytoplasm]

5081. KLMA_30502_OG_M1_M8_COPII_common_ERGLA_Ypt1p_Uso1p_bug1p_Bet3p_Bet5p_Trs20p_Trs23p_Trs31p_Trs33p COPII fusion (KLMA_30502_COPII_ERGL_sec_Ypt1p_Uso1p_bug1p_Bet3p_Bet5p_Trs20p_Trs23p_Trs31p_Trs33p_complex)
   H2O [cytoplasm] + GTP [cytoplasm] + KLMA 30502 OG M1 M8 COP coated [cytoplasm] → H+ [cytoplasm] + phosphate [cytoplasm] + GDP [cytoplasm] + KLMA 30502 OG M1 M8[Golgi] [Golgi]

5082. KLMA 30502 OG M1 M9 ERAD misfold sec Kar2p complex (KLMA_30502_misfold_ERAD_sec_Kar2p_complex)
   25 H2O[endoplasmic reticulum] + 25 ATP [endoplasmic reticulum] + KLMA_30502_OG_M1_M9 [endoplasmic reticulum] → 25 H+[endoplasmic reticulum] + 25 phosphate [endoplasmic reticulum] + 25 ADP [endoplasmic reticulum] + KLMA_30502_OG_M1_M9_misf [endoplasmic reticulum]

5083. KLMA_30502_OG_M1_M9_ER demanosylation_s_ERAD3A_sec_Mns1p_complex (KLMA_30502_ERAD3A_sec_Mns1p_complex)
   5 H2O[endoplasmic reticulum] + KLMA_30502_OG_M1_M9_misf_G1 [endoplasmic reticulum] → 5 D-mannose [endoplasmic reticulum] + KLMA_30502_OG_M1_M9_misf_G2 [endoplasmic reticulum]

5084. KLMA_30502_OG_M1_M9_ERNG_FL_NG_Htm1p_Pdi1P complex ER demanosylation (KLMA_30502_ERAD4A_sec_Mnl1p_Pdi1p_complex)
   5 H2O[endoplasmic reticulum] + KLMA_30502_OG_M1_M9_misf_G2 [endoplasmic reticulum] → 5 D-mannose [endoplasmic reticulum] + KLMA_30502_OG_M1_M9_misf_G3 [endoplasmic reticulum]

5085. KLMA 30502 OG M1 M9 cycle accumulation sec acc kar2p complex (KLMA_30502_cycle_accumulation_sec_acc_Kar2p_complex)
   250 H2O[endoplasmic reticulum] + 250 ATP [endoplasmic reticulum] + KLMA_30502_OG_M1_M9_misf2 [endoplasmic reticulum] → 250 H+[endoplasmic reticulum] + 250 phosphate [endoplasmic reticulum] + 250 ADP [endoplasmic reticulum] + KLMA_30502_OG_M1_M9_misfolding_acc [endoplasmic reticulum]

5086. KLMA_30512_ERNG_FLI_NG_Cwh41p_complex ER Glycan trimming I (KLMA_30512_ERNG_FLI_NG_sec_Cwh41p_complex)
   H2O[endoplasmic reticulum] + KLMA_30512_G3M9 [endoplasmic reticulum] → D-glucose[endoplasmic reticulum] + KLMA_30512_G2M9 [endoplasmic reticulum]

5087. KLMA_30512_ERNG_FLII_NG_Rot2p_complex ER Glycan trimming II (KLMA_30512_ERNG_FLII_NG_sec_Rot2p_complex)
   H2O[endoplasmic reticulum] + KLMA_30512_G2M9 [endoplasmic reticulum] → D-glucose[endoplasmic reticulum] + KLMA_30512_G1M9 [endoplasmic reticulum]

5088. KLMA_30512_ERNG_FLIII_NG_Rot2p_complex ER Glycan trimming III (KLMA_30512_ERNG_FLIII_NG_sec_Rot2p_complex)
   H2O[endoplasmic reticulum] + KLMA_30512_G1M9 [endoplasmic reticulum] → D-glucose[endoplasmic reticulum] + KLMA_30512_M9 [endoplasmic reticulum]

5089. KLMA_30512_ERNG_FLIV_NG_Mns1p_complex ER demanosylation I (KLMA_30512_ERNG_FLIV_NG_sec_Mns1p_complex)
   H2O[endoplasmic reticulum] + KLMA_30512_M9 [endoplasmic reticulum] → D-mannose [endoplasmic reticulum] + KLMA_30512_M8 [endoplasmic reticulum]

5090. KLMA_30512_M8_COPII_TransM_ERGL1B_sec_Sec12p_Sar1p_Sec23p_Sec24p_Bet1p_Bos1p_complex Pre budding complex forming for soluble proteins (KLMA_30512_COPII_TransM_ERGL1B_sec_Sec12p_Sar1p_Sec23p_Sec24p_Bet1p_Bos1p_complex)
   H2O[endoplasmic reticulum] + GTP [endoplasmic reticulum] + KLMA_30512_M8 [endoplasmic reticulum] → H+[endoplasmic reticulum] + GDP [endoplasmic reticulum] + phosphate [endoplasmic reticulum] + KLMA_30512_M8_COP_coated [endoplasmic reticulum]

5091. KLMA_30512_M8_COPII_common_ERGLA_Sec12p_Sar1p_Sec23p_Sec24p_Erv29p COPII formation (KLMA_30512_COPII_ERGL_sec_Sec13p_Sec31p_Sec16p_Sed4p_Sec5p_Sec17p_complex)
   KLMA_30512_M8_COP_coated [endoplasmic reticulum] → KLMA 30512 M8 COP coated [cytoplasm]

5092. KLMA_30512_M8_COPII_common_ERGLA_Ypt1p_Uso1p_bug1p_Bet3p_Bet5p_Trs20p_Trs23p_Trs31p_Trs33p COPII fusion (KLMA_30512_COPII_ERGL_sec_Ypt1p_Uso1p_bug1p_Bet3p_Bet5p_Trs20p_Trs23p_Trs31p_Trs33p_complex)
   H2O [cytoplasm] + GTP [cytoplasm] + KLMA 30512 M8 COP coated [cytoplasm] → H+ [cytoplasm] + phosphate [cytoplasm] + GDP [cytoplasm] + KLMA 30512 M8[Golgi] [Golgi]

5093. KLMA 30512 M9 ERAD misfold sec Kar2p complex (KLMA_30512_misfold_ERAD_sec_Kar2p_complex)
   8 H2O[endoplasmic reticulum] + 8 ATP [endoplasmic reticulum] + KLMA_30512_M9 [endoplasmic reticulum] → 8 H+[endoplasmic reticulum] + 8 phosphate [endoplasmic reticulum] + 8 ADP [endoplasmic reticulum] + KLMA_30512_M9_misf [endoplasmic reticulum]

5094. KLMA_30512_M9_ER demanosylation_s_ERAD3A_sec_Mns1p_complex (KLMA_30512_ERAD3A_sec_Mns1p_complex)
   H2O[endoplasmic reticulum] + KLMA_30512_M9_misf_G1 [endoplasmic reticulum] → D-mannose [endoplasmic reticulum] + KLMA_30512_M9_misf_G2 [endoplasmic reticulum]

5095. KLMA_30512_M9_ERNG_FL_NG_Htm1p_Pdi1P complex ER demanosylation (KLMA_30512_ERAD4A_sec_Mnl1p_Pdi1p_complex)
   H2O[endoplasmic reticulum] + KLMA_30512_M9_misf_G2 [endoplasmic reticulum] → D-mannose [endoplasmic reticulum] + KLMA_30512_M9_misf_G3 [endoplasmic reticulum]

5096. KLMA 30512 M9 cycle accumulation sec acc kar2p complex (KLMA_30512_cycle_accumulation_sec_acc_Kar2p_complex)
   80 H2O[endoplasmic reticulum] + 80 ATP [endoplasmic reticulum] + KLMA_30512_M9_misf2 [endoplasmic reticulum] → 80 H+[endoplasmic reticulum] + 80 phosphate [endoplasmic reticulum] + 80 ADP [endoplasmic reticulum] + KLMA_30512_M9_misfolding_acc [endoplasmic reticulum]

5097. KLMA_40137_ERNG_FLI_NG_Cwh41p_complex ER Glycan trimming I (KLMA_40137_ERNG_FLI_NG_sec_Cwh41p_complex)
   H2O[endoplasmic reticulum] + KLMA_40137_G3M9 [endoplasmic reticulum] → D-glucose[endoplasmic reticulum] + KLMA_40137_G2M9 [endoplasmic reticulum]

5098. KLMA_40137_ERNG_FLII_NG_Rot2p_complex ER Glycan trimming II (KLMA_40137_ERNG_FLII_NG_sec_Rot2p_complex)
   H2O[endoplasmic reticulum] + KLMA_40137_G2M9 [endoplasmic reticulum] → D-glucose[endoplasmic reticulum] + KLMA_40137_G1M9 [endoplasmic reticulum]

5099. KLMA_40137_ERNG_FLIII_NG_Rot2p_complex ER Glycan trimming III (KLMA_40137_ERNG_FLIII_NG_sec_Rot2p_complex)
   H2O[endoplasmic reticulum] + KLMA_40137_G1M9 [endoplasmic reticulum] → D-glucose[endoplasmic reticulum] + KLMA_40137_M9 [endoplasmic reticulum]

5100. KLMA_40137_ERNG_FLIV_NG_Mns1p_complex ER demanosylation I (KLMA_40137_ERNG_FLIV_NG_sec_Mns1p_complex)
   H2O[endoplasmic reticulum] + KLMA_40137_M9 [endoplasmic reticulum] → D-mannose [endoplasmic reticulum] + KLMA_40137_M8 [endoplasmic reticulum]

5101. KLMA_40137_M8_COPII_TransM_ERGL1B_sec_Sec12p_Sar1p_Sec23p_Sec24p_Bet1p_Bos1p_complex Pre budding complex forming for soluble proteins (KLMA_40137_COPII_TransM_ERGL1B_sec_Sec12p_Sar1p_Sec23p_Sec24p_Bet1p_Bos1p_complex)
   H2O[endoplasmic reticulum] + GTP [endoplasmic reticulum] + KLMA_40137_M8 [endoplasmic reticulum] → H+[endoplasmic reticulum] + GDP [endoplasmic reticulum] + phosphate [endoplasmic reticulum] + KLMA_40137_M8_COP_coated [endoplasmic reticulum]

5102. KLMA_40137_M8_COPII_common_ERGLA_Sec12p_Sar1p_Sec23p_Sec24p_Erv29p COPII formation (KLMA_40137_COPII_ERGL_sec_Sec13p_Sec31p_Sec16p_Sed4p_Sec5p_Sec17p_complex)
   KLMA_40137_M8_COP_coated [endoplasmic reticulum] → KLMA 40137 M8 COP coated [cytoplasm]

5103. KLMA_40137_M8_COPII_common_ERGLA_Ypt1p_Uso1p_bug1p_Bet3p_Bet5p_Trs20p_Trs23p_Trs31p_Trs33p COPII fusion (KLMA_40137_COPII_ERGL_sec_Ypt1p_Uso1p_bug1p_Bet3p_Bet5p_Trs20p_Trs23p_Trs31p_Trs33p_complex)
   H2O [cytoplasm] + GTP [cytoplasm] + KLMA 40137 M8 COP coated [cytoplasm] → H+ [cytoplasm] + phosphate [cytoplasm] + GDP [cytoplasm] + KLMA 40137 M8[Golgi] [Golgi]

5104. KLMA 40137 M9 ERAD misfold sec Kar2p complex (KLMA_40137_misfold_ERAD_sec_Kar2p_complex)
   15 H2O[endoplasmic reticulum] + 15 ATP [endoplasmic reticulum] + KLMA_40137_M9 [endoplasmic reticulum] → 15 H+[endoplasmic reticulum] + 15 phosphate [endoplasmic reticulum] + 15 ADP [endoplasmic reticulum] + KLMA_40137_M9_misf [endoplasmic reticulum]

5105. KLMA_40137_M9_ER demanosylation_s_ERAD3A_sec_Mns1p_complex (KLMA_40137_ERAD3A_sec_Mns1p_complex)
   H2O[endoplasmic reticulum] + KLMA_40137_M9_misf_G1 [endoplasmic reticulum] → D-mannose [endoplasmic reticulum] + KLMA_40137_M9_misf_G2 [endoplasmic reticulum]

5106. KLMA_40137_M9_ERNG_FL_NG_Htm1p_Pdi1P complex ER demanosylation (KLMA_40137_ERAD4A_sec_Mnl1p_Pdi1p_complex)
   H2O[endoplasmic reticulum] + KLMA_40137_M9_misf_G2 [endoplasmic reticulum] → D-mannose [endoplasmic reticulum] + KLMA_40137_M9_misf_G3 [endoplasmic reticulum]

5107. KLMA 40137 M9 cycle accumulation sec acc kar2p complex (KLMA_40137_cycle_accumulation_sec_acc_Kar2p_complex)
   150 H2O[endoplasmic reticulum] + 150 ATP [endoplasmic reticulum] + KLMA_40137_M9_misf2 [endoplasmic reticulum] → 150 H+[endoplasmic reticulum] + 150 phosphate [endoplasmic reticulum] + 150 ADP [endoplasmic reticulum] + KLMA_40137_M9_misfolding_acc [endoplasmic reticulum]

5108. KLMA 40289 ERAD misfold sec Kar2p complex (KLMA_40289_misfold_ERAD_sec_Kar2p_complex)
   4 H2O[endoplasmic reticulum] + 4 ATP [endoplasmic reticulum] + KLMA_40289 [endoplasmic reticulum] → 4 H+[endoplasmic reticulum] + 4 phosphate [endoplasmic reticulum] + 4 ADP [endoplasmic reticulum] + KLMA_40289_misf [endoplasmic reticulum]

5109. KLMA 40289 cycle accumulation sec acc kar2p complex (KLMA_40289_cycle_accumulation_sec_acc_Kar2p_complex)
   40 H2O[endoplasmic reticulum] + 40 ATP [endoplasmic reticulum] + KLMA_40289_misf2 [endoplasmic reticulum] → 40 H+[endoplasmic reticulum] + 40 phosphate [endoplasmic reticulum] + 40 ADP [endoplasmic reticulum] + KLMA_40289_misfolding_acc [endoplasmic reticulum]

5110. KLMA_40289_s_COPII_normal_ERGL1A_sec_Sec12p_Sar1p_Sec23p_Sec24p_Erv29p_Bet1p_Bos1p_complex Pre budding complex forming for soluble proteins (KLMA_40289_COPII_normal_ERGL1A_sec_Sec12p_Sar1p_Sec23p_Sec24p_Erv29p_Bet1p_Bos1p_complex)
   H2O[endoplasmic reticulum] + GTP [endoplasmic reticulum] + KLMA_40289 [endoplasmic reticulum] → H+[endoplasmic reticulum] + GDP [endoplasmic reticulum] + phosphate [endoplasmic reticulum] + KLMA_40289_COP_coated [endoplasmic reticulum]

5111. KLMA_40289_COPII_common_ERGLA_Sec12p_Sar1p_Sec23p_Sec24p_Erv29p COPII formation (KLMA_40289_COPII_ERGL_sec_Sec13p_Sec31p_Sec16p_Sed4p_Sec5p_Sec17p_complex)
   KLMA_40289_COP_coated [endoplasmic reticulum] → KLMA 40289 COP coated [cytoplasm]

5112. KLMA_40289_COPII_common_ERGLA_Ypt1p_Uso1p_bug1p_Bet3p_Bet5p_Trs20p_Trs23p_Trs31p_Trs33p COPII fusion (KLMA_40289_COPII_ERGL_sec_Ypt1p_Uso1p_bug1p_Bet3p_Bet5p_Trs20p_Trs23p_Trs31p_Trs33p_complex)
   H2O [cytoplasm] + GTP [cytoplasm] + KLMA 40289 COP coated [cytoplasm] → H+ [cytoplasm] + phosphate [cytoplasm] + GDP [cytoplasm] + KLMA_40289[Golgi] [Golgi]